# Carbon metabolism - Dermochelys coriacea (leatherback sea turtle)
KEGG pathway dcc01200
Organism: Dermochelys coriacea (leatherback sea turtle) (Eukaryotes > Animals > Reptiles > Testudines)
Projected from a reference pathway through KEGG orthologs, so not all of it need apply to this organism.
Class: Pathway map

Carbon metabolism is the most basic aspect of life. This map presents an overall view of central carbon metabolism, where the number of carbons is shown for each compound denoted by a circle, excluding a cofactor (CoA, CoM, THF, or THMPT) that is replaced by an asterisk. The map contains carbon utilization pathways of glycolysis (map00010), pentose phosphate pathway (map00030), and citrate cycle (map00020), and six known carbon fixation pathways (map00710 and map00720) as well as some pathways of methane metabolism (map00680). The six carbon fixation pathways are: (1) reductive pentose phosphate cycle (Calvin cycle) in plants and cyanobacteria that perform oxygenic photosynthesis, (2) reductive citrate cycle in photosynthetic green sulfur bacteria and some chemolithoautotrophs, (3) 3-hydroxypropionate bi-cycle in photosynthetic green nonsulfur bacteria, two variants of 4-hydroxybutyrate pathways in Crenarchaeota called (4) hydroxypropionate-hydroxybutyrate cycle and (5) dicarboxylate-hydroxybutyrate cycle, and (6) reductive acetyl-CoA pathway in methanogenic bacteria.

Pentose phosphate pathway (Pentose phosphate cycle) (module M00004, complete in this genome)
1. beta-D-Glucose 6-phosphate => D-Glucono-1,5-lactone 6-phosphate. beta-D-Glucose 6-phosphate + NADP+ <=> D-Glucono-1,5-lactone 6-phosphate + NADPH + H+ (R02736, EC 1.1.1.363, 1.1.1.49). Catalysed by glucose-6-phosphate 1-dehydrogenase: G6PD (119847102); hexose-6-phosphate dehydrogenase: H6PD (119845136). Alternatively: beta-D-Glucose 6-phosphate + NAD+ <=> D-Glucono-1,5-lactone 6-phosphate + NADH + H+ (R10907, EC 1.1.1.363). Catalysed by glucose-6-phosphate 1-dehydrogenase: G6PD.
2. D-Glucono-1,5-lactone 6-phosphate => 6-Phospho-D-gluconate. D-Glucono-1,5-lactone 6-phosphate + H2O <=> 6-Phospho-D-gluconate (R02035, EC 3.1.1.31). Catalysed by 6-phosphogluconolactonase: PGLS (119845853); hexose-6-phosphate dehydrogenase: H6PD.
3. 6-Phospho-D-gluconate => D-Ribulose 5-phosphate. 6-Phospho-D-gluconate + NADP+ <=> D-Ribulose 5-phosphate + CO2 + NADPH + H+ (R01528, EC 1.1.1.44). Catalysed by 6-phosphogluconate dehydrogenase: PGD (119844986). Alternatively: 6-Phospho-D-gluconate + NAD+ <=> D-Ribulose 5-phosphate + CO2 + NADH + H+ (R10221, EC 1.1.1.343). Catalysed by 6-phosphogluconate dehydrogenase: PGD.
4. D-Ribulose 5-phosphate <=> D-Xylulose 5-phosphate (R01529, EC 5.1.3.1). Catalysed by ribulose-phosphate 3-epimerase: RPE (119863783).
5. From the product of step 3: D-Ribulose 5-phosphate <=> D-Ribose 5-phosphate. D-Ribose 5-phosphate <=> D-Ribulose 5-phosphate (R01056, EC 5.3.1.6). Catalysed by ribose 5-phosphate isomerase A: RPIA (119855000).
6. D-Ribose 5-phosphate + D-Xylulose 5-phosphate <=> Sedoheptulose 7-phosphate + D-Glyceraldehyde 3-phosphate. Sedoheptulose 7-phosphate + D-Glyceraldehyde 3-phosphate <=> D-Ribose 5-phosphate + D-Xylulose 5-phosphate (R01641, EC 2.2.1.1). Catalysed by transketolase: TKTL1 (119847466), TKT (119859258).
7. Sedoheptulose 7-phosphate + D-Glyceraldehyde 3-phosphate <=> D-Erythrose 4-phosphate + D-Fructose 6-phosphate (R08575, EC 2.2.1.2). Catalysed by transaldolase: TALDO1 (119857926).
8. D-Erythrose 4-phosphate + D-Xylulose 5-phosphate <=> D-Fructose 6-phosphate + D-Glyceraldehyde 3-phosphate. D-Fructose 6-phosphate + D-Glyceraldehyde 3-phosphate <=> D-Erythrose 4-phosphate + D-Xylulose 5-phosphate (R01067, EC 2.2.1.1). Catalysed by transketolase: TKTL1, TKT.
9. D-Fructose 6-phosphate <=> alpha-D-Glucose 6-phosphate. alpha-D-Glucose 6-phosphate <=> D-Fructose 6-phosphate (R13199, EC 5.3.1.9). Catalysed by glucose-6-phosphate isomerase: GPI (119841456).
10. alpha-D-Glucose 6-phosphate <=> beta-D-Glucose 6-phosphate (R02739, EC 5.3.1.9). Catalysed by glucose-6-phosphate isomerase: GPI.

Glycolysis (Embden-Meyerhof pathway), glucose => pyruvate (module M00001, complete in this genome)
1. alpha-D-Glucose => alpha-D-Glucose 6-phosphate. ATP + alpha-D-Glucose <=> ADP + alpha-D-Glucose 6-phosphate (R01786, EC 2.7.1.1, 2.7.1.2). Catalysed by hexokinase: 119848696, 119858292, HKDC1 (119858293), HK3 (119860045); glucokinase: GCK (119848667). Alternatively: alpha-D-Glucose + ADP <=> alpha-D-Glucose 6-phosphate + AMP (R09085, EC 2.7.1.147). Catalysed by ADP-dependent glucokinase: ADPGK (119862596).
2. alpha-D-Glucose 6-phosphate <=> D-Fructose 6-phosphate. Reaction R13199 (GPI), as in step 9 of module M00004.
3. D-Fructose 6-phosphate => D-Fructose 1,6-bisphosphate. ATP + D-Fructose 6-phosphate <=> ADP + D-Fructose 1,6-bisphosphate (R00756, EC 2.7.1.11). Catalysed by 6-phosphofructokinase 1: PFKM (119845613), PFKP (119850748), PFKL (119861446).
4. D-Fructose 1,6-bisphosphate <=> Glycerone phosphate + D-Glyceraldehyde 3-phosphate (R01068, EC 4.1.2.13). Catalysed by fructose-bisphosphate aldolase, class I: ALDOC (119844828), ALDOB (119855968), ALDOA (119857940).
5. Glycerone phosphate <=> D-Glyceraldehyde 3-phosphate. D-Glyceraldehyde 3-phosphate <=> Glycerone phosphate (R01015, EC 5.3.1.1). Catalysed by triosephosphate isomerase (TIM): TPI1 (119863442).
6. D-Glyceraldehyde 3-phosphate <=> 3-Phospho-D-glyceroyl phosphate. D-Glyceraldehyde 3-phosphate + Orthophosphate + NAD+ <=> 3-Phospho-D-glyceroyl phosphate + NADH + H+ (R01061, EC 1.2.1.12). Catalysed by glyceraldehyde 3-phosphate dehydrogenase (phosphorylating): GAPDH (119847474).
7. 3-Phospho-D-glyceroyl phosphate <=> 3-Phospho-D-glycerate. ATP + 3-Phospho-D-glycerate <=> ADP + 3-Phospho-D-glyceroyl phosphate (R01512, EC 2.7.2.3). Catalysed by phosphoglycerate kinase: PGK1 (119861792).
8. 3-Phospho-D-glycerate <=> 2-Phospho-D-glycerate. 2-Phospho-D-glycerate <=> 3-Phospho-D-glycerate (R01518, EC 5.4.2.11). Catalysed by 2,3-bisphosphoglycerate-dependent phosphoglycerate mutase: 119848720, PGAM1 (119858813).
9. 2-Phospho-D-glycerate <=> Phosphoenolpyruvate. 2-Phospho-D-glycerate <=> Phosphoenolpyruvate + H2O (R00658, EC 4.2.1.11). Catalysed by enolase 1/2/3: ENO1 (119844968), ENO3 (119849292), ENO2 (119849879); enolase 4: ENO4 (119858916).
10. Phosphoenolpyruvate => Pyruvate. ATP + Pyruvate <=> ADP + Phosphoenolpyruvate (R00200, EC 2.7.1.40). Catalysed by pyruvate kinase: PKM (119862308); pyruvate kinase isozymes R/L: PKLR (119847784).

Citrate cycle, first carbon oxidation, oxaloacetate => 2-oxoglutarate (module M00010, complete in this genome)
1. Oxaloacetate + Acetyl-CoA <=> Citrate. Citrate + CoA <=> Acetyl-CoA + H2O + Oxaloacetate (R00351, EC 2.3.3.1). Catalysed by citrate synthase: CS (119845677).
2. Citrate => Isocitrate. Citrate <=> cis-Aconitate + H2O (R01325, EC 4.2.1.3). Catalysed by aconitate hydratase: ACO2 (119849681), ACO1 (119855888). Then: Isocitrate <=> cis-Aconitate + H2O (R01900, EC 4.2.1.3). Catalysed by aconitate hydratase: ACO2, ACO1. Alternatively: Citrate <=> Isocitrate (R01324, EC 4.2.1.3). Catalysed by aconitate hydratase: ACO2, ACO1.
3. Isocitrate => 2-Oxoglutarate. Isocitrate + NADP+ <=> Oxalosuccinate + NADPH + H+ (R01899, EC 1.1.1.42). Catalysed by isocitrate dehydrogenase: IDH2 (119862366), IDH1 (119863324). Then: Oxalosuccinate <=> 2-Oxoglutarate + CO2 (R00268, EC 1.1.1.42). Catalysed by isocitrate dehydrogenase: IDH2, IDH1. Alternatively: Isocitrate + NADP+ <=> 2-Oxoglutarate + CO2 + NADPH + H+ (R00267, EC 1.1.1.42). Catalysed by isocitrate dehydrogenase: IDH2, IDH1. Alternatively: Isocitrate + NAD+ <=> 2-Oxoglutarate + CO2 + NADH + H+ (R00709, EC 1.1.1.41). Catalysed by isocitrate dehydrogenase (NAD+): IDH3G (119847067), IDH3B (119854479), IDH3A (119862242).

Glycine cleavage system (module M00621, complete in this genome)
1. Glycine + Lipoylprotein <=> [Protein]-S8-aminomethyldihydrolipoyllysine + CO2 (R03425, EC 1.4.4.2). Catalysed by glycine cleavage system P protein (glycine dehydrogenase): GLDC (119856182).
2. [Protein]-S8-aminomethyldihydrolipoyllysine + Tetrahydrofolate <=> Dihydrolipoylprotein + 5,10-Methylenetetrahydrofolate + Ammonia (R04125, EC 2.1.2.10). Catalysed by glycine cleavage system T protein (aminomethyltransferase): 119858743.
3. Dihydrolipoylprotein => Lipoylprotein. Dihydrolipoylprotein + NAD+ <=> Lipoylprotein + NADH + H+ (R03815, EC 1.8.1.4). Catalysed by dihydrolipoyl dehydrogenase: DLD (119850197).
4. From the substrate of step 2: Glycine + Tetrahydrofolate => Ammonia + 5,10-Methylenetetrahydrofolate. Glycine + Tetrahydrofolate + NAD+ <=> 5,10-Methylenetetrahydrofolate + Ammonia + CO2 + NADH + H+ (R01221, EC 1.4.1.27). Catalysed by glycine cleavage system P protein (glycine dehydrogenase): GLDC; dihydrolipoyl dehydrogenase: DLD; glycine cleavage system T protein (aminomethyltransferase): 119858743; glycine cleavage system H protein: GCSH (119841082).

Serine biosynthesis, glycerate-3P => serine (module M00020, complete in this genome)
1. 3-Phospho-D-glycerate => 3-Phosphonooxypyruvate. 3-Phospho-D-glycerate + NAD+ <=> 3-Phosphonooxypyruvate + NADH + H+ (R01513, EC 1.1.1.95). Catalysed by D-3-phosphoglycerate dehydrogenase / 2-oxoglutarate reductase: PHGDH (119860660).
2. 3-Phosphonooxypyruvate => O-Phospho-L-serine. O-Phospho-L-serine + 2-Oxoglutarate <=> 3-Phosphonooxypyruvate + L-Glutamate (R04173, EC 2.6.1.52). Catalysed by phosphoserine aminotransferase: PSAT1 (119856238).
3. O-Phospho-L-serine => L-Serine. O-Phospho-L-serine + H2O <=> L-Serine + Orthophosphate (R00582, EC 3.1.3.3). Catalysed by phosphoserine phosphatase: PSPH (119844447).

Propanoyl-CoA metabolism, propanoyl-CoA => succinyl-CoA (module M00741, complete in this genome)
1. Propanoyl-CoA => (S)-Methylmalonyl-CoA. ATP + Propanoyl-CoA + HCO3- <=> ADP + Orthophosphate + (S)-Methylmalonyl-CoA (R01859, EC 6.4.1.3). Catalysed by propionyl-CoA carboxylase alpha subunit: PCCA (119849640); propionyl-CoA carboxylase beta subunit: PCCB (119861136).
2. (S)-Methylmalonyl-CoA => (R)-Methylmalonyl-CoA. (R)-Methylmalonyl-CoA <=> (S)-Methylmalonyl-CoA (R02765, EC 5.1.99.1). Catalysed by methylmalonyl-CoA/ethylmalonyl-CoA epimerase: MCEE (119862176).
3. (R)-Methylmalonyl-CoA <=> Succinyl-CoA (R00833, EC 5.4.99.2). Catalysed by methylmalonyl-CoA mutase: MMUT (119852909).

Reductive pentose phosphate cycle (Calvin cycle) (module M00165, partly present)
1. CO2 + D-Ribulose 1,5-bisphosphate => 3-Phospho-D-glycerate. Reaction R00024. No gene is listed for this step.
2. 3-Phospho-D-glycerate <=> 3-Phospho-D-glyceroyl phosphate. Reaction R01512 (PGK1), as in step 7 of module M00001.
3. 3-Phospho-D-glyceroyl phosphate <=> D-Glyceraldehyde 3-phosphate. Reaction R01061 (GAPDH), as in step 6 of module M00001.
4. D-Glyceraldehyde 3-phosphate <=> Glycerone phosphate. Reaction R01015 (TPI1), as in step 5 of module M00001.
5. D-Glyceraldehyde 3-phosphate + Glycerone phosphate <=> D-Fructose 1,6-bisphosphate. Reaction R01068 (ALDOC, ALDOB, ALDOA), as in step 4 of module M00001.
6. D-Fructose 1,6-bisphosphate => D-Fructose 6-phosphate. D-Fructose 1,6-bisphosphate + H2O <=> D-Fructose 6-phosphate + Orthophosphate (R00762, EC 3.1.3.11). Catalysed by fructose-1,6-bisphosphatase I: 119856419, FBP1 (119856420).
7. D-Fructose 6-phosphate + D-Glyceraldehyde 3-phosphate <=> D-Erythrose 4-phosphate + D-Xylulose 5-phosphate. Reaction R01067 (TKTL1, TKT), as in step 8 of module M00004.
8. D-Erythrose 4-phosphate + Glycerone phosphate => Sedoheptulose 1,7-bisphosphate. Sedoheptulose 1,7-bisphosphate <=> Glycerone phosphate + D-Erythrose 4-phosphate (R01829, EC 4.1.2.13). Catalysed by fructose-bisphosphate aldolase, class I: ALDOC, ALDOB, ALDOA.
9. From the product of step 7: D-Erythrose 4-phosphate + D-Fructose 6-phosphate <=> Sedoheptulose 7-phosphate + D-Glyceraldehyde 3-phosphate. Reaction R08575 (TALDO1), as in step 7 of module M00004.
10. From the product of step 8: Sedoheptulose 1,7-bisphosphate => Sedoheptulose 7-phosphate. Reaction R01845. No gene is listed for this step.
11. Sedoheptulose 7-phosphate + D-Glyceraldehyde 3-phosphate <=> D-Ribose 5-phosphate + D-Xylulose 5-phosphate. Reaction R01641 (TKTL1, TKT), as in step 6 of module M00004.
12. D-Ribose 5-phosphate <=> D-Ribulose 5-phosphate. Reaction R01056 (RPIA), as in step 5 of module M00004.
13. From the product of step 11: D-Xylulose 5-phosphate <=> D-Ribulose 5-phosphate. Reaction R01529 (RPE), as in step 4 of module M00004.
14. D-Ribulose 5-phosphate => D-Ribulose 1,5-bisphosphate. Reaction R01523. No gene is listed for this step.

Citrate cycle (TCA cycle, Krebs cycle) (module M00009, partly present)
1. Acetyl-CoA + Oxaloacetate <=> Citrate. Reaction R00351 (CS), as in step 1 of module M00010.
2. Citrate => Isocitrate. Reaction R01325 (ACO2, ACO1), as in step 2 of module M00010. Then: Reaction R01900 (ACO2, ACO1), as in step 2 of module M00010. Alternatively: Reaction R01324 (ACO2, ACO1), as in step 2 of module M00010.
3. Isocitrate => 2-Oxoglutarate. Reaction R01899 (IDH2, IDH1), as in step 3 of module M00010. Then: Reaction R00268 (IDH2, IDH1), as in step 3 of module M00010. Alternatively: Reaction R00267 (IDH2, IDH1), as in step 3 of module M00010. Alternatively: Reaction R00709 (IDH3G, IDH3B, IDH3A), as in step 3 of module M00010.
4. 2-Oxoglutarate + Enzyme N6-(lipoyl)lysine => [Dihydrolipoyllysine-residue succinyltransferase] S-succinyldihydrolipoyllysine. 2-Oxoglutarate + Thiamin diphosphate <=> 3-Carboxy-1-hydroxypropyl-ThPP + CO2 (R00621, EC 1.2.4.2). Catalysed by 2-oxoglutarate dehydrogenase E1 component: OGDH (119848617), OGDHL (119859105). Then: 3-Carboxy-1-hydroxypropyl-ThPP + Enzyme N6-(lipoyl)lysine <=> [Dihydrolipoyllysine-residue succinyltransferase] S-succinyldihydrolipoyllysine + Thiamin diphosphate (R03316, EC 1.2.4.2). Catalysed by 2-oxoglutarate dehydrogenase E1 component: OGDH, OGDHL. Alternatively: 2-Oxoglutarate + Enzyme N6-(lipoyl)lysine <=> [Dihydrolipoyllysine-residue succinyltransferase] S-succinyldihydrolipoyllysine + CO2 (R01700, EC 1.2.4.2). Catalysed by 2-oxoglutarate dehydrogenase E1 component: OGDH, OGDHL.
5. [Dihydrolipoyllysine-residue succinyltransferase] S-succinyldihydrolipoyllysine => Succinyl-CoA + Enzyme N6-(dihydrolipoyl)lysine. Succinyl-CoA + Enzyme N6-(dihydrolipoyl)lysine <=> CoA + [Dihydrolipoyllysine-residue succinyltransferase] S-succinyldihydrolipoyllysine (R02570, EC 2.3.1.61). Catalysed by 2-oxoglutarate dehydrogenase E2 component (dihydrolipoamide succinyltransferase): DLST (119857106).
6. Enzyme N6-(dihydrolipoyl)lysine => Enzyme N6-(lipoyl)lysine. Enzyme N6-(dihydrolipoyl)lysine + NAD+ <=> Enzyme N6-(lipoyl)lysine + NADH + H+ (R07618, EC 1.8.1.4). Catalysed by dihydrolipoyl dehydrogenase: DLD.
7. Succinyl-CoA <=> Succinate. GTP + Succinate + CoA <=> GDP + Orthophosphate + Succinyl-CoA (R00432, EC 6.2.1.4). Catalysed by succinyl-CoA synthetase alpha subunit: SUCLG1 (119855015); succinyl-CoA synthetase beta subunit: SUCLA2 (119858558), SUCLG2 (119858946). Alternatively: ITP + Succinate + CoA <=> IDP + Orthophosphate + Succinyl-CoA (R00727, EC 6.2.1.4). Catalysed by succinyl-CoA synthetase alpha subunit: SUCLG1; succinyl-CoA synthetase beta subunit: SUCLA2, SUCLG2.
8. Succinate <=> Fumarate. Quinone + Succinate <=> Hydroquinone + Fumarate (R02164, EC 1.3.5.1). Catalysed by succinate dehydrogenase (ubiquinone) flavoprotein subunit: SDHA (119851226); succinate dehydrogenase (ubiquinone) iron-sulfur subunit: SDHB (119845060); succinate dehydrogenase (ubiquinone) cytochrome b560 subunit: SDHC (119847818).
9. Fumarate <=> (S)-Malate. (S)-Malate <=> Fumarate + H2O (R01082, EC 4.2.1.2). Catalysed by fumarate hydratase, class II: FH (119851544).
10. (S)-Malate <=> Oxaloacetate. (S)-Malate + NAD+ <=> Oxaloacetate + NADH + H+ (R00342, EC 1.1.1.37). Catalysed by malate dehydrogenase: MDH1 (119853344); malate dehydrogenase: MDH2 (119844709).

Photorespiration (module M00532, partly present)
1. D-Ribulose 1,5-bisphosphate => 2-Phosphoglycolate + 3-Phospho-D-glycerate. Reaction R03140. No gene is listed for this step.
2. 2-Phosphoglycolate => Glycolate. 2-Phosphoglycolate + H2O <=> Glycolate + Orthophosphate (R01334, EC 3.1.3.18). Catalysed by phosphoglycolate phosphatase: PGP (119862912).
3. Glycolate + Oxygen <=> Glyoxylate + Hydrogen peroxide (R00475, EC 1.1.3.15). Catalysed by (S)-2-hydroxy-acid oxidase: HAO2 (119843906), HAO1 (119854066).
4. Hydrogen peroxide => Oxygen. 2 Hydrogen peroxide <=> Oxygen + 2 H2O (R00009, EC 1.11.1.6). Catalysed by catalase: CAT (119857809).
5. From the product of step 3: Glyoxylate + L-Glutamate => 2-Oxoglutarate + Glycine. Glycine + 2-Oxoglutarate <=> Glyoxylate + L-Glutamate (R00372, EC 2.6.1.44). Catalysed by alanine-glyoxylate transaminase / (R)-3-amino-2-methylpropionate-pyruvate transaminase: AGXT2 (119855626); alanine-glyoxylate transaminase / serine-glyoxylate transaminase / serine-pyruvate transaminase: AGXT (119861534).
Alternative to step 5: Glyoxylate => Glycine. L-Alanine + Glyoxylate <=> Pyruvate + Glycine (R00369, EC 2.6.1.44). Catalysed by alanine-glyoxylate transaminase / (R)-3-amino-2-methylpropionate-pyruvate transaminase: AGXT2; alanine-glyoxylate transaminase / serine-glyoxylate transaminase / serine-pyruvate transaminase: AGXT.
6. Glycine => L-Serine. 5,10-Methylenetetrahydrofolate + Glycine + H2O <=> Tetrahydrofolate + L-Serine (R00945, EC 2.1.2.1). Catalysed by glycine hydroxymethyltransferase: SHMT2 (119845831), SHMT1 (119862370).
7. L-Serine + Glyoxylate <=> Hydroxypyruvate + Glycine (R00588, EC 2.6.1.45). Catalysed by alanine-glyoxylate transaminase / serine-glyoxylate transaminase / serine-pyruvate transaminase: AGXT.
8. Hydroxypyruvate => D-Glycerate. Reaction R01388 or R01392. No gene is listed for this step.
9. D-Glycerate => 3-Phospho-D-glycerate. Reaction R01514. No gene is listed for this step.
10. From the product of step 7: Glycine => Ammonia. Reaction R01221 (GLDC, DLD, 119858743, GCSH), as in step 4 of module M00621.

Malonate semialdehyde pathway, propanoyl-CoA => acetyl-CoA (module M00013, partly present)
1. Propanoyl-CoA => Propenoyl-CoA. Electron-transferring flavoprotein + Propanoyl-CoA <=> Reduced electron-transferring flavoprotein + Propenoyl-CoA (R04432, EC 1.3.8.1). Catalysed by butyryl-CoA dehydrogenase: ACADS (119843499). Alternatively: Propanoyl-CoA + Oxygen <=> Propenoyl-CoA + Hydrogen peroxide (R12356, EC 1.3.3.6). Catalysed by acyl-CoA oxidase: ACOX1 (119842730), ACOX3 (119854519).
2. Propenoyl-CoA => 3-Hydroxypropionyl-CoA. 3-Hydroxypropionyl-CoA <=> Propenoyl-CoA + H2O (R03045, EC 4.2.1.17). Catalysed by enoyl-CoA hydratase: ECHS1 (119858662).
3. 3-Hydroxypropionyl-CoA => 3-Hydroxypropanoate. 3-Hydroxypropanoate + CoA <=> 3-Hydroxypropionyl-CoA + H2O (R03158, EC 3.1.2.4). Catalysed by 3-hydroxyisobutyryl-CoA hydrolase: HIBCH (119863261).
4. 3-Hydroxypropanoate => 3-Oxopropanoate. Reaction R01608. No gene is listed for this step.
5. 3-Oxopropanoate => Acetyl-CoA. 3-Oxopropanoate + CoA + NAD+ <=> Acetyl-CoA + CO2 + NADH + H+ (R00705, EC 1.2.1.18, 1.2.1.27). Catalysed by malonate-semialdehyde dehydrogenase (acetylating) / methylmalonate-semialdehyde dehydrogenase: ALDH6A1 (119857462). Alternatively: 3-Oxopropanoate + CoA + NADP+ <=> Acetyl-CoA + CO2 + NADPH + H+ (R00706, EC 1.2.1.18). Catalysed by malonate-semialdehyde dehydrogenase (acetylating) / methylmalonate-semialdehyde dehydrogenase: ALDH6A1.

C4-dicarboxylic acid cycle, NAD - malic enzyme type (module M00171, partly present)
1. Phosphoenolpyruvate => Oxaloacetate. Reaction R00345. No gene is listed for this step.
2. Oxaloacetate <=> L-Aspartate. L-Aspartate + 2-Oxoglutarate <=> Oxaloacetate + L-Glutamate (R00355, EC 2.6.1.1). Catalysed by aspartate aminotransferase, cytoplasmic: GOT1L1 (119848561), GOT1 (119859403); aspartate aminotransferase, mitochondrial: GOT2 (119841224).
3. L-Aspartate <=> Oxaloacetate. Reaction R00355 (GOT1L1, GOT1, GOT2), as in step 2 of module M00171.
4. Oxaloacetate <=> (S)-Malate. Reaction R00342 (MDH1, MDH2), as in step 10 of module M00009.
5. (S)-Malate <=> Pyruvate. (S)-Malate + NAD+ <=> Pyruvate + CO2 + NADH + H+ (R00214, EC 1.1.1.38). Catalysed by malate dehydrogenase (oxaloacetate-decarboxylating): ME2 (119855816).
6. Pyruvate <=> L-Alanine. L-Alanine + 2-Oxoglutarate <=> Pyruvate + L-Glutamate (R00258, EC 2.6.1.2). Catalysed by alanine transaminase: GPT2 (119841288), GPT (119851249), 119852247.
7. L-Alanine <=> Pyruvate. Reaction R00258 (GPT2, GPT, 119852247), as in step 6 of module M00171.
8. Pyruvate => Phosphoenolpyruvate. Reaction R00206. No gene is listed for this step.

Further reactions
Crotonoyl-CoA <=> (S)-3-Hydroxybutanoyl-CoA. (S)-3-Hydroxybutanoyl-CoA <=> Crotonoyl-CoA + H2O (R03026, EC 4.2.1.17). Catalysed by enoyl-CoA hydratase: ECHS1.
Acetoacetyl-CoA <=> Acetyl-CoA. 2 Acetyl-CoA <=> CoA + Acetoacetyl-CoA (R00238, EC 2.3.1.9). Catalysed by acetyl-CoA C-acetyltransferase: ACAT1 (119846144), ACAT2 (119852578).
(2S)-Ethylmalonyl-CoA <=> (2R)-Ethylmalonyl-CoA (R09979, EC 5.1.99.1). Catalysed by methylmalonyl-CoA/ethylmalonyl-CoA epimerase: MCEE.
Pyruvate => Oxaloacetate. ATP + Pyruvate + HCO3- <=> ADP + Orthophosphate + Oxaloacetate (R00344, EC 6.4.1.1). Catalysed by pyruvate carboxylase: PC (119858382).
D-Glycerate => 2-Phospho-D-glycerate. D-Glycerate + ATP <=> 2-Phospho-D-glycerate + ADP (R08572, EC 2.7.1.165). Catalysed by glycerate 2-kinase: GLYCTK (119859333).
Acetate => Acetyl-CoA. ATP + Acetate + CoA <=> AMP + Diphosphate + Acetyl-CoA (R00235, EC 6.2.1.1). Catalysed by acetyl-CoA synthetase: ACSS2 (119841841), ACSS1 (119852924), 119856702.
Glycerone => Glycerone phosphate. ATP + Glycerone <=> ADP + Glycerone phosphate (R01011, EC 2.7.1.29). Catalysed by triose/dihydroxyacetone kinase / FAD-AMP lyase (cyclizing): TKFC (119856707).
(S)-Malate <=> Pyruvate + CO2. (S)-Malate + NADP+ <=> Pyruvate + CO2 + NADPH + H+ (R00216, EC 1.1.1.40). Catalysed by malate dehydrogenase (oxaloacetate-decarboxylating)(NADP+): ME3 (119848117), ME1 (119853768).
D-Ribose 5-phosphate <=> 5-Phospho-alpha-D-ribose 1-diphosphate. ATP + D-Ribose 5-phosphate <=> AMP + 5-Phospho-alpha-D-ribose 1-diphosphate (R01049, EC 2.7.6.1). Catalysed by ribose-phosphate pyrophosphokinase: PRPS2 (119856389), PRPS1 (119861569).
2-Oxoglutarate <=> L-Glutamate. L-Glutamate + NADP+ + H2O <=> 2-Oxoglutarate + Ammonia + NADPH + H+ (R00248, EC 1.4.1.3). Catalysed by glutamate dehydrogenase (NAD(P)+): GLUD1 (119858284), 119860587.
Pyruvate => Acetyl-CoA. Pyruvate + CoA + NAD+ <=> Acetyl-CoA + CO2 + NADH + H+ (R00209, EC 1.2.1.104). Catalysed by pyruvate dehydrogenase E1 component subunit alpha: PDHA1 (119851271); pyruvate dehydrogenase E1 component subunit beta: PDHB (119859490); dihydrolipoyl dehydrogenase: DLD; pyruvate dehydrogenase E2 component (dihydrolipoyllysine-residue acetyltransferase): DLAT (119846630).
Butanoyl-CoA => Crotonoyl-CoA. Butanoyl-CoA + FAD <=> FADH2 + Crotonoyl-CoA (R01175, EC 1.3.3.6, 1.3.8.1). Catalysed by acyl-CoA oxidase: ACOX1, ACOX3; butyryl-CoA dehydrogenase: ACADS.
2-Oxoglutarate => Succinyl-CoA. 2-Oxoglutarate + CoA + NAD+ <=> Succinyl-CoA + CO2 + NADH + H+ (R08549, EC 1.2.1.105). Catalysed by 2-oxoglutarate dehydrogenase E1 component: OGDH, OGDHL; dihydrolipoyl dehydrogenase: DLD; 2-oxoglutarate dehydrogenase E2 component (dihydrolipoamide succinyltransferase): DLST.
alpha-D-Glucose 6-phosphate <=> beta-D-Fructose 6-phosphate (R02740, EC 5.3.1.9). Catalysed by glucose-6-phosphate isomerase: GPI.
L-Serine => Ammonia + Pyruvate. L-Serine <=> Pyruvate + Ammonia (R00220, EC 4.3.1.17, 4.3.1.19). Catalysed by threonine dehydratase: 119858670; L-serine/L-threonine ammonia-lyase: 119843740, 119843817.
Ammonia => Carbamoyl phosphate. 2 ATP + Ammonia + CO2 + H2O <=> 2 ADP + Orthophosphate + Carbamoyl phosphate (R00149, EC 6.3.4.16). Catalysed by carbamoyl-phosphate synthase (ammonia): CPS1 (119863334).
D-Gluconic acid => 6-Phospho-D-gluconate. ATP + D-Gluconic acid <=> ADP + 6-Phospho-D-gluconate (R01737, EC 2.7.1.12). Catalysed by gluconokinase: IDNK (119856201).
Formaldehyde => Formate. S-Formylglutathione + H2O <=> Formate + Glutathione (R00527, EC 3.1.2.12). Catalysed by S-formylglutathione hydrolase: ESD (119858891).
Formaldehyde => Formate. S-(Hydroxymethyl)glutathione + NAD+ <=> S-Formylglutathione + NADH + H+ (R06983, EC 1.1.1.284). Catalysed by S-(hydroxymethyl)glutathione dehydrogenase / alcohol dehydrogenase: 119854241.
D-Glucono-1,5-lactone => D-Gluconic acid. D-Glucono-1,5-lactone + H2O <=> D-Gluconic acid (R01519, EC 3.1.1.17). Catalysed by gluconolactonase: RGN (119859877), 119862421.

Modules complete in this genome
Serine biosynthesis, glycerate-3P => serine (M00020)
Citrate cycle, first carbon oxidation, oxaloacetate => 2-oxoglutarate (M00010)
Glycolysis, core module involving three-carbon compounds (M00002)
Pentose phosphate pathway (Pentose phosphate cycle) (M00004)
PRPP biosynthesis, ribose-5P => PRPP (M00005)
Pentose phosphate pathway, oxidative phase, glucose-6P => ribulose-5P (M00006)
Glycolysis (Embden-Meyerhof pathway), glucose => pyruvate (M00001)
Pentose phosphate pathway, non-oxidative phase, fructose-6P => ribose-5P (M00007)
Propanoyl-CoA metabolism, propanoyl-CoA => succinyl-CoA (M00741)
Glycine cleavage system (M00621)
Pyruvate oxidation, pyruvate => acetyl-CoA (M00307)
